Purine metabolism in an organism that the file does not name
Subsystem of Lreuteri_530 (Lactobacillus_reuteri_MM41A_GEM), a genome-scale metabolic model of an organism that the file does not name. It holds 3 reactions and 3 genes.
The model file names no subsystems; reactions are grouped by the subsystem or pathway that their identifiers have in BiGG, VMH, KEGG or MetaCyc, so a group may be only a fragment of its pathway.

1. nucleoside-diphophate kinase (ATP:IDP) (NDPK9), EC 2.7.4.6
   ATP + IDP ⇌ ADP + ITP  (cytosol)
   Genes: RLRE01068 [LAR_RS01050]
   Rhea 30347, 30348; KEGG R00722; MetaNetX MNXR101941

2. deoxyguanosine kinase (DGNSK), EC 2.7.1.113, 2.7.1.145, 2.7.1.74
   ATP + Deoxyguanosine → ADP + dGMP + H+  (cytosol)
   Genes: RLRE00514 [LAR_RS08030] or RLRE00131 [LAR_RS06910]
   Rhea 19201, 19202; KEGG R01967; MetaNetX MNXR97323

3. deoxyadenosine kinase (DADNK), EC 2.7.1.145, 2.7.1.74, 2.7.1.76
   ATP + Deoxyadenosine → ADP + dAMP + H+  (cytosol)
   Genes: RLRE00514 [LAR_RS08030] or RLRE00131 [LAR_RS06910]
   Rhea 23452, 23453; KEGG R02089; MetaNetX MNXR97079

Genes: RLRE01068, RLRE00514, RLRE00131